A KEGG organism pathway
Organism: Francisella tularensis subsp. novicida DPG 3A-IS (Prokaryotes > Bacteria > other Gammaproteobacteria > Francisella)
The steps and any description are KEGG's general ones. This genome's genes are matched to them by orthology.

[Reaction sequence 1]
1) Phosphatidate => CDP-diacylglycerol. CTP + Phosphatidate <=> Diphosphate + CDP-diacylglycerol (R01799, EC 2.7.7.41). Catalysed by phosphatidate cytidylyltransferase: CH70_1854.
2) CDP-diacylglycerol => Phosphatidylserine. CDP-diacylglycerol + L-Serine <=> CMP + Phosphatidylserine (R01800, EC 2.7.8.8). Catalysed by CDP-diacylglycerol---serine O-phosphatidyltransferase: CH70_1717.
3) Phosphatidylserine => Phosphatidylethanolamine. Phosphatidylserine <=> Phosphatidylethanolamine + CO2 (R02055, EC 4.1.1.65). Catalysed by phosphatidylserine decarboxylase: psd (CH70_1584).

[Further reactions]
  Phosphatidylcholine => Choline phosphate + 1,2-Diacyl-sn-glycerol. Phosphatidylcholine + H2O <=> 1,2-Diacyl-sn-glycerol + Choline phosphate (R01312, EC 3.1.4.3). Catalysed by phospholipase C: CH70_38.
  sn-Glycero-3-phosphocholine => sn-Glycerol 3-phosphate + Choline. sn-Glycero-3-phosphocholine + H2O <=> Choline + sn-Glycerol 3-phosphate (R01030, EC 3.1.4.46). Catalysed by glycerophosphoryl diester phosphodiesterase: CH70_1415, CH70_825.
  sn-Glycerol 3-phosphate <=> Glycerone phosphate. sn-Glycerol 3-phosphate + NAD+ <=> Glycerone phosphate + NADH + H+ (R00842, EC 1.1.1.94). Catalysed by glycerol-3-phosphate dehydrogenase (NAD(P)+): CH70_1679.
  1-Acyl-sn-glycerol 3-phosphate => Phosphatidate. Phosphatidate + CoA <=> 1-Acyl-sn-glycerol 3-phosphate + Acyl-CoA (R02241, EC 2.3.1.51). Catalysed by 1-acyl-sn-glycerol-3-phosphate acyltransferase: CH70_152, CH70_153.
  sn-Glycerol 3-phosphate <=> Glycerone phosphate. sn-Glycerol 3-phosphate + NADP+ <=> Glycerone phosphate + NADPH + H+ (R00844, EC 1.1.1.94). Catalysed by glycerol-3-phosphate dehydrogenase (NAD(P)+): CH70_1679.
  sn-Glycerol 3-phosphate <=> Glycerone phosphate. sn-Glycerol 3-phosphate + FAD <=> Glycerone phosphate + FADH2 (R00848, EC 1.1.5.3). Catalysed by glycerol-3-phosphate dehydrogenase: CH70_329.
  sn-Glycerol 3-phosphate => 1-Acyl-sn-glycerol 3-phosphate. Acyl phosphate + sn-Glycerol 3-phosphate <=> 1-Acyl-sn-glycerol 3-phosphate + Orthophosphate (R12241, EC 2.3.1.275). Catalysed by acyl phosphate:glycerol-3-phosphate acyltransferase: plsY (CH70_833).
  Phosphatidylethanolamine => Ethanolamine phosphate + 1,2-Diacyl-sn-glycerol. Phosphatidylethanolamine + H2O <=> 1,2-Diacyl-sn-glycerol + Ethanolamine phosphate (R02052, EC 3.1.4.3). Catalysed by phospholipase C: CH70_38.
  sn-Glycero-3-phosphoethanolamine => Ethanolamine + sn-Glycerol 3-phosphate. sn-Glycero-3-phosphoethanolamine + H2O <=> Ethanolamine + sn-Glycerol 3-phosphate (R01470, EC 3.1.4.46). Catalysed by glycerophosphoryl diester phosphodiesterase: CH70_1415, CH70_825.
  CDP-diacylglycerol => Phosphatidylglycerophosphate. CDP-diacylglycerol + sn-Glycerol 3-phosphate <=> CMP + Phosphatidylglycerophosphate (R01801, EC 2.7.8.5). Catalysed by CDP-diacylglycerol---glycerol-3-phosphate 3-phosphatidyltransferase: pgsA (CH70_1852).
  Phosphatidylglycerol => 1,2-Diacyl-sn-glycerol + 1,2-Diacyl-sn-glycerol. Phosphatidylglycerol + H2O <=> 1,2-Diacyl-sn-glycerol + sn-Glycerol 3-phosphate (R02027, EC 3.1.4.3). Catalysed by phospholipase C: CH70_38.
  Phosphatidylglycerol => Cardiolipin. 2 Phosphatidylglycerol <=> Cardiolipin + Glycerol (R07390, EC 2.7.8.-). Catalysed by cardiolipin synthase A/B: CH70_1117, cls (CH70_1123).
  CDP-diacylglycerol => Phosphatidylcholine. CDP-diacylglycerol + Choline <=> CMP + Phosphatidylcholine (R05794, EC 2.7.8.24). Catalysed by phosphatidylcholine synthase: CH70_459.

Name of this pathway: Glycerophospholipid metabolism - Francisella tularensis subsp. novicida DPG 3A-IS
KEGG pathway fty00564
Class: Metabolism > Lipid metabolism

[Modules complete in this genome]
  Phosphatidylethanolamine (PE) biosynthesis, PA => PS => PE (M00093)
